One subsystem of Lactobacillus salivarius strain BCRC 12574 (Tjmoutinho/Lactobacillus), a genome-scale metabolic model of Ligilactobacillus salivarius: 4 reactions and 3 genes.
The model file names no subsystems; reactions are grouped by the subsystem or pathway that their identifiers have in BiGG, VMH, KEGG or MetaCyc, so a group may be only a fragment of its pathway.

1. rxn04779, EC 3.5.4.-
   H2O + H+ + Cyromazine ⇌ NH3 + N-Cyclopropylammeline  (cytosol)
   Genes: 1624__SBML_DOTpSBML_DOT__peg_._1691

2. rxn04780, EC 3.5.4.-
   H2O + H+ + N-Cyclopropylammeline ⇌ NH3 + N-Cyclopropylammelide  (cytosol)
   Genes: 1624__SBML_DOTpSBML_DOT__peg_._1691

3. rxn04781, EC 3.5.4.-
   H2O + H+ + N-Cyclopropylammelide ⇌ Cyanuric acid + Cyclopropylamine  (cytosol)
   Genes: 1624__SBML_DOTpSBML_DOT__peg_._1691

4. biuret amidohydrolase, EC 3.5.1.84
   H2O + Biuret ⇌ NH3 + Allophanate  (cytosol)
   Genes: 1624__SBML_DOTpSBML_DOT__peg_._1722 or 1624__SBML_DOTpSBML_DOT__peg_._402

Genes: 1624__SBML_DOTpSBML_DOT__peg_._1691, 1624__SBML_DOTpSBML_DOT__peg_._1722, 1624__SBML_DOTpSBML_DOT__peg_._402

Subsystem: Atrazine degradation